AGORA2 Enterococcus faecium 2006 70 121: Transport, extracellular
Organism: Enterococcus faecium 2006 70 121
154 reactions and 176 genes.

reaction | equation | compartment | EC | gene rule | PMID
1,2 diacylglycerol transport (extracellular to cytoplasm, n-C18:0) | 1,2-Diacyl-sn-glycerol (dioctadecanoyl, n-C18:0) [extracellular space] → 1,2-Diacyl-sn-glycerol (dioctadecanoyl, n-C18:0) [cytosol] | several | - | - | -
1,5-Diaminopentane (cadaverine) export | 1,5-Diaminopentane [cytosol] → 1,5-Diaminopentane [extracellular space] | several | - | - | -
Acetaldehyde Reversible Transport | Acetaldehyde [extracellular space] ⇌ Acetaldehyde [cytosol] | several | - | - | -
N-acetylglucosamine transport via proton symport irreversible | N-acetyl-D-glucosamine [extracellular space] + proton [extracellular space] → N-acetyl-D-glucosamine [cytosol] + proton [cytosol] | several | - | - | -
N-Acetyl-D-glucosamine transport via PEP:Pyr PTS | N-acetyl-D-glucosamine [extracellular space] + Phosphoenolpyruvate [cytosol] → N-acetyl-D-glucosamine 6-phosphate(2-) [cytosol] + Pyruvate [cytosol] | several | 2.7.1.69 | unknown gene and SE1_RS14090 and SE1_RS14090 and SE1_RS10225 | -
R acetoin diffusion | (R)-Acetoin [extracellular space] ⇌ (R)-Acetoin [cytosol] | several | - | - | -
acetate transporter | Acetate [extracellular space] ⇌ Acetate [cytosol] | several | - | - | -
Adenosine Transport Cnt3 | Adenosine [extracellular space] + proton [extracellular space] ⇌ Adenosine [cytosol] + proton [cytosol] | several | - | SE1_RS07580 | -
L-alanyl-L-aspartate transport via ABC system | L-alanyl-L-aspartate [extracellular space] + ATP [cytosol] + Water [cytosol] → ADP [cytosol] + L-alanyl-L-aspartate [cytosol] + proton [cytosol] + hydrogenphosphate [cytosol] | several | - | (SE1_RS13820 or SE1_RS16555) or (SE1_RS16565 or SE1_RS13810) or (SE1_RS16560 or SE1_RS13825) or (SE1_RS13805 or SE1_RS16580) | -
L-alanyl-L-glutamine transport via ABC system | L-alanyl-L-glutamine [extracellular space] + ATP [cytosol] + Water [cytosol] → ADP [cytosol] + L-alanyl-L-glutamine [cytosol] + proton [cytosol] + hydrogenphosphate [cytosol] | several | - | (SE1_RS16555 or SE1_RS13820) or (SE1_RS13810 or SE1_RS16565) or (SE1_RS16560 or SE1_RS13825) or (SE1_RS16580 or SE1_RS13805) | -
L-alanyl-L-glutamate transport via ABC system | L-alanyl-L-glutamate [extracellular space] + ATP [cytosol] + Water [cytosol] → ADP [cytosol] + L-alanyl-L-glutamate [cytosol] + proton [cytosol] + hydrogenphosphate [cytosol] | several | - | (SE1_RS16555 or SE1_RS13820) or (SE1_RS16565 or SE1_RS13810) or (SE1_RS13825 or SE1_RS16560) or (SE1_RS13805 or SE1_RS16580) | -
L-alanylglycine transport via ABC system | L-alanylglycine [extracellular space] + ATP [cytosol] + Water [cytosol] → ADP [cytosol] + L-alanylglycine [cytosol] + proton [cytosol] + hydrogenphosphate [cytosol] | several | - | (SE1_RS13820 or SE1_RS16555) or (SE1_RS16565 or SE1_RS13810) or (SE1_RS16560 or SE1_RS13825) or (SE1_RS16580 or SE1_RS13805) | -
L-alanyl-L-histidine transport via ABC system | L-alanyl-L-histidine [extracellular space] + ATP [cytosol] + Water [cytosol] → ADP [cytosol] + L-alanyl-L-histidine [cytosol] + proton [cytosol] + hydrogenphosphate [cytosol] | several | - | (SE1_RS13820 or SE1_RS16555) or (SE1_RS13810 or SE1_RS16565) or (SE1_RS13825 or SE1_RS16560) or (SE1_RS16580 or SE1_RS13805) | -
L-alanyl-L-leucine transport via ABC system | L-alanyl-L-leucine [extracellular space] + ATP [cytosol] + Water [cytosol] → ADP [cytosol] + L-alanyl-L-leucine [cytosol] + proton [cytosol] + hydrogenphosphate [cytosol] | several | - | (SE1_RS13820 or SE1_RS16555) or (SE1_RS16565 or SE1_RS13810) or (SE1_RS13825 or SE1_RS16560) or (SE1_RS13805 or SE1_RS16580) | -
Transport of Alanine via Pat4 | L-alanine [extracellular space] ⇌ L-alanine [cytosol] | several | - | 1157417.3.1551.peg or 1157417.3.2041.peg or 1157417.3.2702.peg | -
L-alanyl-L-threonine transport via ABC system | L-alanyl-L-threonine [extracellular space] + ATP [cytosol] + Water [cytosol] → ADP [cytosol] + L-alanyl-L-threonine [cytosol] + proton [cytosol] + hydrogenphosphate [cytosol] | several | - | (SE1_RS13820 or SE1_RS16555) or (SE1_RS16565 or SE1_RS13810) or (SE1_RS16560 or SE1_RS13825) or (SE1_RS13805 or SE1_RS16580) | -
arbutin transport via PEP:Pyr PTS | Arbutin [extracellular space] + Phosphoenolpyruvate [cytosol] → Arbutin 6-phosphate [cytosol] + Pyruvate [cytosol] | several | - | SE1_RS10225 and SE1_RS11435 and SE1_RS11435 and SE1_RS11435 and unknown gene | -
L-arabinose transport via ABC system | L-arabinose [extracellular space] + ATP [cytosol] + Water [cytosol] → ADP [cytosol] + L-arabinose [cytosol] + proton [cytosol] + hydrogenphosphate [cytosol] | several | 3.6.3.17 | (SE1_RS15725 and (SE1_RS15715 or SE1_RS06435) and (SE1_RS06430 or SE1_RS15720)) or SE1_RS16465 | -
L arginine transport in via proton symport | L-arginine [extracellular space] + proton [extracellular space] → L-arginine [cytosol] + proton [cytosol] | several | - | - | -
Y+Lat2 Utilized Transport | L-arginine [extracellular space] + Ornithine [cytosol] ⇌ L-arginine [cytosol] + Ornithine [extracellular space] | several | - | 1157417.3.1219.peg or 1157417.3.1534.peg | -
arsenobetaine transport in via ABC system | Arsenobetaine [extracellular space] + ATP [cytosol] + Water [cytosol] → ADP [cytosol] + Arsenobetaine [cytosol] + proton [cytosol] + hydrogenphosphate [cytosol] | several | - | SE1_RS12040 and SE1_RS12045 and SE1_RS12040 | -
Biotin transport via ABC system | ATP [cytosol] + Biotin [extracellular space] + Water [cytosol] → ADP [cytosol] + Biotin [cytosol] + proton [cytosol] + hydrogenphosphate [cytosol] | several | - | 1157417.3.2063_16.peg or 1157417.3.2527_16.peg | -
Calcium transport via proton antiport, irreversible | calcium(2+) [extracellular space] + proton [cytosol] → calcium(2+) [cytosol] + proton [extracellular space] | several | - | - | -
cadmium transport out via ABC system | ATP [cytosol] + Cadmium [cytosol] + Water [cytosol] → ADP [cytosol] + Cadmium [extracellular space] + proton [cytosol] + hydrogenphosphate [cytosol] | several | 3.6.3.3, 3.6.3.46 | SE1_RS04350 or SE1_RS08465 or SE1_RS10055 or SE1_RS04380 or SE1_RS04355 or SE1_RS08790 | -
cellobiose transport via PEPPyr PTS | cellobiose [extracellular space] + Phosphoenolpyruvate [cytosol] → 6-Phospho-beta-D-glucosyl-(1,4)-D-glucose [cytosol] + Pyruvate [cytosol] | several | - | ((SE1_RS10595 or SE1_RS15660 or SE1_RS15290 or SE1_RS15760) and (SE1_RS15295 or SE1_RS10590 or SE1_RS06890 or SE1_RS07125 or SE1_RS11415 or SE1_RS05005 or SE1_RS09810 or SE1_RS15655 or SE1_RS15750)) or (SE1_RS04790 or SE1_RS10600 or SE1_RS15300 or SE1_RS15770 or SE1_RS05010 or SE1_RS15665) | -
L-cysteinylglycine transport via ABC system | ATP [cytosol] + L-cysteinylglycine [extracellular space] + Water [cytosol] → ADP [cytosol] + L-cysteinylglycine [cytosol] + proton [cytosol] + hydrogenphosphate [cytosol] | several | - | (SE1_RS16555 or SE1_RS13820) or (SE1_RS16565 or SE1_RS13810) or (SE1_RS16560 or SE1_RS13825) or (SE1_RS13805 or SE1_RS16580) | -
choline transport via proton symport, reversible | Choline [extracellular space] + proton [extracellular space] ⇌ Choline [cytosol] + proton [cytosol] | several | - | SE1_RS11760 | -
CO2 Transporter via Diffusion | Carbon dioxide [extracellular space] ⇌ Carbon dioxide [cytosol] | several | - | - | -
cobalt transport in/out via permease (no H+) | Co2+ [cytosol] ⇌ Co2+ [extracellular space] | several | - | SE1_RS10720 | -
Crotono-betaine ABC transport | ATP [cytosol] + crotonobetaine [extracellular space] + Water [cytosol] → ADP [cytosol] + crotonobetaine [cytosol] + proton [cytosol] + hydrogenphosphate [cytosol] | several | - | SE1_RS12040 and SE1_RS12045 and SE1_RS12040 | -
Cytidine Transport in via Proton Symport, Reversible | Cytidine [extracellular space] + proton [extracellular space] ⇌ Cytidine [cytosol] + proton [cytosol] | several | - | SE1_RS07580 | -
deoxyadenosine transport in via proton symport reversible | 2-deoxyadenosine [extracellular space] + proton [extracellular space] ⇌ 2-deoxyadenosine [cytosol] + proton [cytosol] | several | - | SE1_RS07580 and unknown gene | -
D-Alanine Transport via Proton Symport | D-alanine [extracellular space] + proton [extracellular space] ⇌ D-alanine [cytosol] + proton [cytosol] | several | - | (SE1_RS15575 or SE1_RS13560) or (unknown gene and (SE1_RS13560 or SE1_RS15575)) | -
M-diaminopimelic acid ABC transport | meso-2,6-Diaminoheptanedioate [extracellular space] + ATP [cytosol] + Water [cytosol] → meso-2,6-Diaminoheptanedioate [cytosol] + ADP [cytosol] + proton [cytosol] + hydrogenphosphate [cytosol] | several | - | - | -
deoxycytidine transport in via proton symport reversible | Deoxycytidine [extracellular space] + proton [extracellular space] ⇌ Deoxycytidine [cytosol] + proton [cytosol] | several | - | SE1_RS07580 | -
Gemcitabine (2,2-difluorodeoxycytidine) Purine nucleoside ABC transporter | ATP [cytosol] + Gemcitabine [extracellular space] + Water [cytosol] → ADP [cytosol] + Gemcitabine [cytosol] + proton [cytosol] + hydrogenphosphate [cytosol] | several | - | - | -
2,2-Difluorodeoxyuridine export | 2,2-Difluorodeoxyuridine [cytosol] → 2,2-Difluorodeoxyuridine [extracellular space] | several | - | - | -
deoxyguanosine transport in via proton symport | Deoxyguanosine [extracellular space] + proton [extracellular space] → Deoxyguanosine [cytosol] + proton [cytosol] | several | - | SE1_RS07580 | -
deoxyinosine transport in via proton symport | Deoxyinosine [extracellular space] + proton [extracellular space] → Deoxyinosine [cytosol] + proton [cytosol] | several | - | SE1_RS07580 | -
L-Dopa/Dopamine antiport | L-dopa [extracellular space] + Dopamine [cytosol] ⇌ L-dopa [cytosol] + Dopamine [extracellular space] | several | - | 1157417.3.1931.peg or 1157417.3.2703.peg | -
L-Dopa/Dopamine antiport via Na+ and proton | L-dopa [extracellular space] + Dopamine [cytosol] + proton [cytosol] + Sodium [extracellular space] ⇌ L-dopa [cytosol] + Dopamine [extracellular space] + proton [extracellular space] + Sodium [cytosol] | several | - | 1157417.3.1930.peg | -
Deoxyribose transport via ABC system | ATP [cytosol] + 2-deoxy-D-ribose [extracellular space] + Water [cytosol] → ADP [cytosol] + 2-deoxy-D-ribose [cytosol] + proton [cytosol] + hydrogenphosphate [cytosol] | several | - | SE1_RS11855 and unknown genes | -
d_Serine transport via proton symport | proton [extracellular space] + D-serine [extracellular space] ⇌ proton [cytosol] + D-serine [cytosol] | several | - | SE1_RS13560 or SE1_RS15575 | -
deoxyuridine transport in via proton symport | Deoxyuridine [extracellular space] + proton [extracellular space] → Deoxyuridine [cytosol] + proton [cytosol] | several | - | SE1_RS07580 | -
ethanol reversible transport via proton symport | Ethanol [extracellular space] + proton [extracellular space] ⇌ Ethanol [cytosol] + proton [cytosol] | several | - | - | -
iron (II) transport via ABC system | ATP [cytosol] + Fe2+ [extracellular space] + Water [cytosol] → ADP [cytosol] + Fe2+ [cytosol] + proton [cytosol] + hydrogenphosphate [cytosol] | several | - | SE1_RS12055 | -
iron (III) transport via ABC system | ATP [cytosol] + Fe3+ [extracellular space] + Water [cytosol] → ADP [cytosol] + Fe3+ [cytosol] + proton [cytosol] + hydrogenphosphate [cytosol] | several | 3.6.3.30 | - | -
Ferrichrome transport via ABC module | ATP [cytosol] + Ferrichrome [extracellular space] + Water [cytosol] → ADP [cytosol] + Ferrichrome [cytosol] + proton [cytosol] + hydrogenphosphate [cytosol] | several | - | SE1_RS13740 and (SE1_RS13750 or SE1_RS13745) and SE1_RS13735 | -
formate transport via diffusion | Formate [extracellular space] ⇌ Formate [cytosol] | several | - | - | -
D-fructose transport via PEP:Pyr PTS | D-Fructose [extracellular space] + Phosphoenolpyruvate [cytosol] → D-Fructose 1-phosphate [cytosol] + Pyruvate [cytosol] | several | - | (SE1_RS12130 or SE1_RS12145 or SE1_RS12135 or SE1_RS14075 or SE1_RS05425 or SE1_RS06725) and unknown gene and SE1_RS10225 and (SE1_RS05425 or SE1_RS12135 or SE1_RS06725 or SE1_RS12130 or SE1_RS12145) and (SE1_RS12130 or SE1_RS12145 or SE1_RS05425 or SE1_RS12135 or SE1_RS06725 or SE1_RS05430 or SE1_RS12140) | -
Transport of D-Fructose via Uniport | D-Fructose [extracellular space] ⇌ D-Fructose [cytosol] | several | - | - | -
Galactitol transport via PEP:Pyr PTS | galactitol [extracellular space] + Phosphoenolpyruvate [cytosol] → Galactitol 1-phosphate [cytosol] + Pyruvate [cytosol] | several | - | SE1_RS14925 and SE1_RS14935 and SE1_RS10225 and unknown gene and SE1_RS14930 | -
D-galactose transport via ABC system | ATP [cytosol] + D-Galactose [extracellular space] + Water [cytosol] → ADP [cytosol] + D-Galactose [cytosol] + proton [cytosol] + hydrogenphosphate [cytosol] | several | 3.6.3.17 | - | -
Galactose Transport (Uniport) | D-Galactose [extracellular space] ⇌ D-Galactose [cytosol] | several | - | - | -
D-glucosamine transport via PEP:Pyr PTS | D-Glucosamine [extracellular space] + Phosphoenolpyruvate [cytosol] → D-Glucosamine 6-phosphate [cytosol] + Pyruvate [cytosol] | several | - | unknown gene and SE1_RS10225 | -
gbbtn[c] ABC transport | ATP [cytosol] + gamma-butyrobetaine [extracellular space] + Water [cytosol] → ADP [cytosol] + gamma-butyrobetaine [cytosol] + proton [cytosol] + hydrogenphosphate [cytosol] | several | - | SE1_RS12040 and SE1_RS12045 and SE1_RS12040 | -
D-glucose transport via ABC system | ATP [cytosol] + D-glucose [extracellular space] + Water [cytosol] → ADP [cytosol] + D-glucose [cytosol] + proton [cytosol] + hydrogenphosphate [cytosol] | several | 3.6.3.17 | (SE1_RS15725 and (SE1_RS15715 or SE1_RS06435) and (SE1_RS06430 or SE1_RS15720)) or SE1_RS16465 | -
D-glucose transport via PEP:Pyr PTS | D-glucose [extracellular space] + Phosphoenolpyruvate [cytosol] → D-Glucose 6-phosphate [cytosol] + Pyruvate [cytosol] | several | - | (SE1_RS10225 and unknown genes or (SE1_RS13030 and SE1_RS13030) | -
L-glutamine transport via ABC system | ATP [cytosol] + L-glutamine [extracellular space] + Water [cytosol] → ADP [cytosol] + L-glutamine [cytosol] + proton [cytosol] + hydrogenphosphate [cytosol] | several | 3.6.3.21 | SE1_RS08275 and unknown gene and SE1_RS06585 | -
4-aminobutyrate/glutamate antiport | 4-Aminobutanoate [cytosol] + L-glutamate [extracellular space] ⇌ 4-Aminobutanoate [extracellular space] + L-glutamate [cytosol] | several | - | SE1_RS11240 | -
Glycyl-L-asparagine transport via ABC system | ATP [cytosol] + Glycyl-L-asparagine [extracellular space] + Water [cytosol] → ADP [cytosol] + Glycyl-L-asparagine [cytosol] + proton [cytosol] + hydrogenphosphate [cytosol] | several | - | (SE1_RS16555 or SE1_RS13820) or (SE1_RS16565 or SE1_RS13810) or (SE1_RS13825 or SE1_RS16560) or (SE1_RS16580 or SE1_RS13805) | -
Glycyl-L-aspartate transport via ABC system | ATP [cytosol] + Glycyl-L-aspartate [extracellular space] + Water [cytosol] → ADP [cytosol] + Glycyl-L-aspartate [cytosol] + proton [cytosol] + hydrogenphosphate [cytosol] | several | - | (SE1_RS13820 or SE1_RS16555) or (SE1_RS16565 or SE1_RS13810) or (SE1_RS16560 or SE1_RS13825) or (SE1_RS16580 or SE1_RS13805) | -
Glycine betaine transport via ABC system | ATP [cytosol] + glycine betaine [extracellular space] + Water [cytosol] → ADP [cytosol] + glycine betaine [cytosol] + proton [cytosol] + hydrogenphosphate [cytosol] | several | - | (SE1_RS12040 and SE1_RS12045 and SE1_RS12040) or SE1_RS08905 or SE1_RS08910 or SE1_RS12045 | -
sn-Glycerol 3-phosphate transport via ABC system | ATP [cytosol] + Glycerol 3-phosphate [extracellular space] + Water [cytosol] → ADP [cytosol] + Glycerol 3-phosphate [cytosol] + proton [cytosol] + hydrogenphosphate [cytosol] | several | 3.6.3.20 | SE1_RS11335 | -
Gly-Cys ABC transporter | ATP [cytosol] + Gly-Cys [extracellular space] + Water [cytosol] → ADP [cytosol] + Gly-Cys [cytosol] + proton [cytosol] + hydrogenphosphate [cytosol] | several | - | (SE1_RS16555 or SE1_RS13820) or (SE1_RS16565 or SE1_RS13810) or (SE1_RS13825 or SE1_RS16560) or (SE1_RS13805 or SE1_RS16580) | -
Glycerol Transport via Channel | Glycerol [cytosol] ⇌ Glycerol [extracellular space] | several | - | SE1_RS15455 or SE1_RS13695 | -
Glycyl-L-glutamine transport via ABC system | ATP [cytosol] + Glycyl-L-glutamine [extracellular space] + Water [cytosol] → ADP [cytosol] + Glycyl-L-glutamine [cytosol] + proton [cytosol] + hydrogenphosphate [cytosol] | several | - | (SE1_RS13820 or SE1_RS16555) or (SE1_RS16565 or SE1_RS13810) or (SE1_RS16560 or SE1_RS13825) or (SE1_RS16580 or SE1_RS13805) | -
Glycyl-L-glutamate transport via ABC system | ATP [cytosol] + Glycyl-L-glutamate [extracellular space] + Water [cytosol] → ADP [cytosol] + Glycyl-L-glutamate [cytosol] + proton [cytosol] + hydrogenphosphate [cytosol] | several | - | (SE1_RS13820 or SE1_RS16555) or (SE1_RS13810 or SE1_RS16565) or (SE1_RS13825 or SE1_RS16560) or (SE1_RS13805 or SE1_RS16580) | -
Transport of Glycylleucine by the Apical Pept1 Amino Acid Transporters | Glycylleucine [extracellular space] + proton [extracellular space] → Glycylleucine [cytosol] + proton [cytosol] | several | - | (SE1_RS16555 or SE1_RS13820) or (SE1_RS16565 or SE1_RS13810) or (SE1_RS13825 or SE1_RS16560) or (SE1_RS16580 or SE1_RS13805) | -
Glycyl-L-methionine transport via ABC system | ATP [cytosol] + Glycyl-L-methionine [extracellular space] + Water [cytosol] → ADP [cytosol] + Glycyl-L-methionine [cytosol] + proton [cytosol] + hydrogenphosphate [cytosol] | several | - | (SE1_RS13820 or SE1_RS16555) or (SE1_RS16565 or SE1_RS13810) or (SE1_RS13825 or SE1_RS16560) or (SE1_RS13805 or SE1_RS16580) | -
Glycyl-L-phenylalanine transport via ABC system | ATP [cytosol] + Glycylphenylalanine [extracellular space] + Water [cytosol] → ADP [cytosol] + Glycylphenylalanine [cytosol] + proton [cytosol] + hydrogenphosphate [cytosol] | several | - | (SE1_RS16555 or SE1_RS13820) or (SE1_RS16565 or SE1_RS13810) or (SE1_RS16560 or SE1_RS13825) or (SE1_RS16580 or SE1_RS13805) | -
Glycyl-L-proline transport via ABC system | ATP [cytosol] + Glycylproline [extracellular space] + Water [cytosol] → ADP [cytosol] + Glycylproline [cytosol] + proton [cytosol] + hydrogenphosphate [cytosol] | several | - | (SE1_RS16555 or SE1_RS13820) or (SE1_RS13810 or SE1_RS16565) or (SE1_RS13825 or SE1_RS16560) or (SE1_RS13805 or SE1_RS16580) | -
Glycyl-L-tyrosine transport via ABC system | ATP [cytosol] + Glycyl-L-tyrosine [extracellular space] + Water [cytosol] → ADP [cytosol] + Glycyl-L-tyrosine [cytosol] + proton [cytosol] + hydrogenphosphate [cytosol] | several | - | (SE1_RS13820 or SE1_RS16555) or (SE1_RS13810 or SE1_RS16565) or (SE1_RS16560 or SE1_RS13825) or (SE1_RS16580 or SE1_RS13805) | -
Glycine Reversible Transport via Proton Symport | Glycine [extracellular space] + proton [extracellular space] ⇌ Glycine [cytosol] + proton [cytosol] | several | - | 1157417.3.1551_7.peg or 1157417.3.2041_7.peg or 1157417.3.2702_7.peg | -
H2O Transport via Diffusion | Water [extracellular space] ⇌ Water [cytosol] | several | - | - | -
Heme transport via ABC system | ATP [cytosol] + Water [cytosol] + Protoheme [extracellular space] → ADP [cytosol] + proton [cytosol] + Protoheme [cytosol] + hydrogenphosphate [cytosol] | several | 3.6.3.41 | - | -
Mercury (Hg+2) ABC transporter | ATP [cytosol] + Water [cytosol] + Hg2+ [cytosol] → ADP [cytosol] + proton [cytosol] + Hg2+ [extracellular space] + hydrogenphosphate [cytosol] | several | - | SE1_RS04355 or SE1_RS08790 or SE1_RS10055 or SE1_RS04380 or SE1_RS08465 or SE1_RS04350 | -
Transport of L-Histidine by Y+ Transporter | L-histidine [cytosol] ⇌ L-histidine [extracellular space] | several | - | 1157417.3.2557_16.peg | -
Hypoxanthine transport irreversible | Hypoxanthine [extracellular space] → Hypoxanthine [cytosol] | several | - | SE1_RS10020 or SE1_RS15530 | -
L-isoleucine reversible transport via proton symport | proton [extracellular space] + L-isoleucine [extracellular space] ⇌ proton [cytosol] + L-isoleucine [cytosol] | several | - | SE1_RS13565 or SE1_RS06370 | -
Transport of L-Isoleucine  via Sodium Symport | L-isoleucine [extracellular space] + Sodium [extracellular space] → L-isoleucine [cytosol] + Sodium [cytosol] | several | - | 1157417.3.2042_27.peg or 1157417.3.524_27.peg | -
Inosine Transport in via Proton Symport, Reversible | proton [extracellular space] + Inosine [extracellular space] ⇌ proton [cytosol] + Inosine [cytosol] | several | - | SE1_RS07580 | -
Lactulose transport via proton symport | proton [extracellular space] + Lactulose [extracellular space] ⇌ proton [cytosol] + Lactulose [cytosol] | several | - | - | -
Lactose transport via PEP:Pyr PTS | Lactose [extracellular space] + Phosphoenolpyruvate [cytosol] → Lactose 6-phosphate [cytosol] + Pyruvate [cytosol] | several | 2.8.3.1 | SE1_RS04170 or SE1_RS04175 or SE1_RS04170 | -
lactose transport via ABC system (import) | ATP [cytosol] + Water [cytosol] + Lactose [extracellular space] → ADP [cytosol] + proton [cytosol] + Lactose [cytosol] + hydrogenphosphate [cytosol] | several | - | unknown gene and SE1_RS16795 and unknown gene | -
L-leucine reversible transport via proton symport | proton [extracellular space] + L-leucine [extracellular space] ⇌ proton [cytosol] + L-leucine [cytosol] | several | - | SE1_RS13565 or SE1_RS06370 | -
Transport of L-Leucine via Sodium Symport | L-leucine [extracellular space] + Sodium [extracellular space] → L-leucine [cytosol] + Sodium [cytosol] | several | - | 1157417.3.2042_27.peg or 1157417.3.524_27.peg | -
L-Lactate Reversible Transport via Proton Symport | proton [extracellular space] + L-lactate [extracellular space] ⇌ proton [cytosol] + L-lactate [cytosol] | several | - | - | -
maltohexaose transport via ABC system | ATP [cytosol] + Water [cytosol] + Maltohexaose [extracellular space] → ADP [cytosol] + proton [cytosol] + Maltohexaose [cytosol] + hydrogenphosphate [cytosol] | several | - | SE1_RS07475 or SE1_RS07480 or SE1_RS07470 | -
Maltotriose transport via ABC system | ATP [cytosol] + Water [cytosol] + maltotriose [extracellular space] → ADP [cytosol] + proton [cytosol] + maltotriose [cytosol] + hydrogenphosphate [cytosol] | several | 3.6.3 | SE1_RS07470 and unknown gene and SE1_RS07475 and SE1_RS07480 | -
maltose transport via ABC system | ATP [cytosol] + Water [cytosol] + Maltose [extracellular space] → ADP [cytosol] + proton [cytosol] + Maltose [cytosol] + hydrogenphosphate [cytosol] | several | 3.6.3.19 | (SE1_RS15725 and (SE1_RS15715 or SE1_RS06435) and (SE1_RS15720 or SE1_RS06430)) or SE1_RS16465 or (unknown gene and SE1_RS16795 and unknown gene) or (SE1_RS07475 and SE1_RS07480 and SE1_RS07470) | -
maltose transport via PEP:Pyr PTS | Maltose [extracellular space] + Phosphoenolpyruvate [cytosol] → Maltose 6-phosphate [cytosol] + Pyruvate [cytosol] | several | - | SE1_RS13030 and SE1_RS10225 and unknown gene and SE1_RS13030 | -
mannotriose transport via ABC transporter | ATP [cytosol] + Water [cytosol] + mannotriose (beta-1,4) [extracellular space] → ADP [cytosol] + proton [cytosol] + mannotriose (beta-1,4) [cytosol] + hydrogenphosphate [cytosol] | several | - | - | -
mannose transport via ABC transporter | ATP [cytosol] + Water [cytosol] + D-Mannose [extracellular space] → ADP [cytosol] + proton [cytosol] + D-Mannose [cytosol] + hydrogenphosphate [cytosol] | several | - | - | -
D-mannose transport via PEP:Pyr PTS | D-Mannose [extracellular space] + Phosphoenolpyruvate [cytosol] → D-Mannose 6-phosphate [cytosol] + Pyruvate [cytosol] | several | - | (SE1_RS10785 or SE1_RS16420 or SE1_RS12085) or (SE1_RS10225 and (SE1_RS16430 or SE1_RS10795 or SE1_RS10800) and (SE1_RS12090 or SE1_RS10790 or SE1_RS16425) and (SE1_RS10795 or SE1_RS16435) and unknown gene) | -
L-methionyl-L-alanine transport via ABC system | ATP [cytosol] + Water [cytosol] + L-methionyl-L-alanine [extracellular space] → ADP [cytosol] + proton [cytosol] + L-methionyl-L-alanine [cytosol] + hydrogenphosphate [cytosol] | several | - | (SE1_RS13820 or SE1_RS16555) or (SE1_RS13810 or SE1_RS16565) or (SE1_RS13825 or SE1_RS16560) or (SE1_RS16580 or SE1_RS13805) | -
D-methionine transport via ABC system | ATP [cytosol] + Water [cytosol] + D-Methionine [extracellular space] → ADP [cytosol] + proton [cytosol] + D-Methionine [cytosol] + hydrogenphosphate [cytosol] | several | - | (SE1_RS11635 or SE1_RS07545 or SE1_RS11280 or SE1_RS07810) and (SE1_RS11640 or SE1_RS07540 or SE1_RS11285) and unknown gene | -
L-methionine S-oxide transport via ABC system | ATP [cytosol] + Water [cytosol] + L-Methionine Sulfoxide [extracellular space] → ADP [cytosol] + proton [cytosol] + L-Methionine Sulfoxide [cytosol] + hydrogenphosphate [cytosol] | several | - | unknown gene and (SE1_RS11285 or SE1_RS07540 or SE1_RS11640) and (SE1_RS11635 or SE1_RS07545 or SE1_RS11280 or SE1_RS07810) | -
L-methionine R-oxide transport via ABC system | ATP [cytosol] + Water [cytosol] + L-methionine-R-sulfoxide [extracellular space] → ADP [cytosol] + proton [cytosol] + L-methionine-R-sulfoxide [cytosol] + hydrogenphosphate [cytosol] | several | - | unknown gene and (SE1_RS11640 or SE1_RS11285 or SE1_RS07540) and (SE1_RS11635 or SE1_RS07545 or SE1_RS11280 or SE1_RS07810) | -
L-methionine transport via ABC system | ATP [cytosol] + Water [cytosol] + L-methionine [extracellular space] → ADP [cytosol] + proton [cytosol] + L-methionine [cytosol] + hydrogenphosphate [cytosol] | several | - | 1157417.3.1555_25.peg or 1157417.3.1556_24.peg or 1157417.3.1557_23.peg or 1157417.3.1632_25.peg or 1157417.3.1633_24.peg or 1157417.3.1634_23.peg or 1157417.3.2388_23.peg or 1157417.3.774_23.peg or 1157417.3.775_24.peg or 1157417.3.776_25.peg or 1157417.3.831_25.peg or 1157417.3.832_24.peg or 1157417.3.833_23.peg | -
mannitol transport via PEP:Pyr PTS | D-Mannitol [extracellular space] + Phosphoenolpyruvate [cytosol] → D-Mannitol 1-phosphate [cytosol] + Pyruvate [cytosol] | several | - | SE1_RS10225 and unknown genes | -
manganese transport via ABC system | ATP [cytosol] + Water [cytosol] + Mn2+ [extracellular space] → ADP [cytosol] + proton [cytosol] + Mn2+ [cytosol] + hydrogenphosphate [cytosol] | several | 3.6.3.35 | SE1_RS16875 and SE1_RS16870 and SE1_RS16880 and unknown gene | -
manganese transport in via proton symport | proton [extracellular space] + Mn2+ [extracellular space] → proton [cytosol] + Mn2+ [cytosol] | several | - | SE1_RS04625 | -
Nicotinic acid transport in via ABC transporter | ATP [cytosol] + Water [cytosol] + Nicotinate [extracellular space] → ADP [cytosol] + proton [cytosol] + Nicotinate [cytosol] + hydrogenphosphate [cytosol] | several | - | 1157417.3.2472.peg | -
Sodium Proton Antiporter (H:Na Is 1:1) | proton [extracellular space] + Sodium [cytosol] ⇌ proton [cytosol] + Sodium [extracellular space] | several | - | (SE1_RS09505 or SE1_RS07370) or ((SE1_RS07370 or SE1_RS09505) and unknown gene) | -
Transport of Ammonium ion | Ammonium [extracellular space] ⇌ Ammonium [cytosol] | several | 3.2.1.18 | - | -
O2 transport in via diffusion | O2 [extracellular space] → O2 [cytosol] | several | - | - | -
Lead (Pb+2) ABC transporter | ATP [cytosol] + Water [cytosol] + Lead [cytosol] → ADP [cytosol] + proton [cytosol] + Lead [extracellular space] + hydrogenphosphate [cytosol] | several | - | SE1_RS04355 or SE1_RS08790 or SE1_RS10055 or SE1_RS04380 or SE1_RS04350 or SE1_RS08465 | -
phosphate transport via ABC system | ATP [cytosol] + Water [cytosol] + hydrogenphosphate [extracellular space] → ADP [cytosol] + proton [cytosol] + 2 hydrogenphosphate [cytosol] | several | 3.6.3.27 | (SE1_RS04715 or SE1_RS04720) and SE1_RS04725 and SE1_RS04730 and (SE1_RS04735 or SE1_RS04325) | -
Pantothenate transport via ECF transporter | ATP [cytosol] + Water [cytosol] + (R)-Pantothenate [extracellular space] → ADP [cytosol] + proton [cytosol] + hydrogenphosphate [cytosol] + (R)-Pantothenate [cytosol] | several | - | 1157417.3.1500.peg or 1157417.3.868.peg | -
L-proline transport via ABC system | ATP [cytosol] + Water [cytosol] + L-proline [extracellular space] → ADP [cytosol] + proton [cytosol] + hydrogenphosphate [cytosol] + L-proline [cytosol] | several | - | SE1_RS08905 or SE1_RS08910 | -
Putrescine-ABC transport | ATP [cytosol] + Water [cytosol] + Putrescine [extracellular space] → ADP [cytosol] + proton [cytosol] + hydrogenphosphate [cytosol] + Putrescine [cytosol] | several | 3.6.3.31 | unknown gene and SE1_RS10995 and SE1_RS10990 and SE1_RS11000 and unknown genes and SE1_RS11005 | -
Pyridoxine transport via ECF transporter | ATP [cytosol] + Water [cytosol] + Pyridoxine [extracellular space] → ADP [cytosol] + proton [cytosol] + hydrogenphosphate [cytosol] + Pyridoxine [cytosol] | several | - | 1157417.3.798_18.peg | -
Ubiquinone-8 uptake via ABC transporter | ATP [cytosol] + Water [cytosol] + Ubiquinone-8 [extracellular space] → ADP [cytosol] + proton [cytosol] + hydrogenphosphate [cytosol] + Ubiquinone-8 [cytosol] | several | - | - | -
riboflavin transport in via proton symport reversible | proton [extracellular space] + Riboflavin [extracellular space] ⇌ proton [cytosol] + Riboflavin [cytosol] | several | - | SE1_RS09630 | -
Riboflavin Transport (ATP Dependent) | ATP [cytosol] + Water [cytosol] + Riboflavin [extracellular space] → ADP [cytosol] + proton [cytosol] + hydrogenphosphate [cytosol] + Riboflavin [cytosol] | several | - | 1157417.3.1220.peg | -
salicin transport via PEP:Pyr PTS | Phosphoenolpyruvate [cytosol] + Salicin [extracellular space] → Pyruvate [cytosol] + Salicin 6-phosphate [cytosol] | several | - | SE1_RS11435 and unknown gene and SE1_RS10225 and SE1_RS11435 and SE1_RS11435 | -
D sorbitol transport via PEPPyr PTS | Phosphoenolpyruvate [cytosol] + D-glucitol [extracellular space] → Pyruvate [cytosol] + D-Sorbitol 6-phosphate [cytosol] | several | - | unknown gene and SE1_RS09845 and SE1_RS09870 and SE1_RS10225 and SE1_RS09865 | -
L-serine reversible transport via proton symport | proton [extracellular space] + L-serine [extracellular space] ⇌ proton [cytosol] + L-serine [cytosol] | several | - | SE1_RS15575 or SE1_RS13560 | -
Siroheme transport via ABC system | ATP [cytosol] + Water [cytosol] + Siroheme [extracellular space] → ADP [cytosol] + proton [cytosol] + hydrogenphosphate [cytosol] + Siroheme [cytosol] | several | - | - | -
sulfate transport in via proton symport | proton [extracellular space] + sulfate [extracellular space] ⇌ proton [cytosol] + sulfate [cytosol] | several | - | SE1_RS10835 | -
spermidine transport via ABC system | ATP [cytosol] + Water [cytosol] + Spermidine [extracellular space] → ADP [cytosol] + proton [cytosol] + hydrogenphosphate [cytosol] + Spermidine [cytosol] | several | 3.6.3.31 | unknown gene and SE1_RS10990 and SE1_RS10995 and SE1_RS11000 and unknown genes and SE1_RS11005 | -
succinate transport via proton symport | proton [extracellular space] + Succinate [extracellular space] ⇌ proton [cytosol] + Succinate [cytosol] | several | - | - | -
sucrose transport via PEP:Pyr PTS | Phosphoenolpyruvate [cytosol] + Sucrose [extracellular space] → Pyruvate [cytosol] + Sucrose 6-phosphate [cytosol] | several | 2.7.1.69 | unknown gene and (SE1_RS09575 or SE1_RS11195) and (SE1_RS11195 or SE1_RS09575) and SE1_RS10225 | -
Thymidine Transport in via Proton Symport Reversible | proton [extracellular space] + Thymidine [extracellular space] ⇌ proton [cytosol] + Thymidine [cytosol] | several | - | SE1_RS07580 | -
thiamine transport via ABC system | ATP [cytosol] + Water [cytosol] + Thiamin [extracellular space] → ADP [cytosol] + proton [cytosol] + hydrogenphosphate [cytosol] + Thiamin [cytosol] | several | - | 1157417.3.2305.peg | -
L-threonine reversible transport via proton symport | proton [extracellular space] + L-threonine [extracellular space] ⇌ proton [cytosol] + L-threonine [cytosol] | several | - | - | -
trehalose transport via PEP:Pyr PTS | Phosphoenolpyruvate [cytosol] + Trehalose [extracellular space] → Pyruvate [cytosol] + alpha,alpha-Trehalose 6-phosphate [cytosol] | several | 2.7.1.69 | SE1_RS13610 and SE1_RS10225 and unknown gene and SE1_RS13610 | -
L-tryptophan reversible transport via proton symport | proton [extracellular space] + L-tryptophan [extracellular space] ⇌ proton [cytosol] + L-tryptophan [cytosol] | several | - | - | -
L-tyrosine reversible transport via proton symport | proton [extracellular space] + L-tyrosine [extracellular space] ⇌ proton [cytosol] + L-tyrosine [cytosol] | several | - | 1157417.3.1931.peg or 1157417.3.2703.peg | -
uracil transport in via proton symport | proton [extracellular space] + uracil [extracellular space] → proton [cytosol] + uracil [cytosol] | several | - | SE1_RS07895 | -
Uridine Transport in via Proton Symport Reversible | proton [extracellular space] + Uridine [extracellular space] ⇌ proton [cytosol] + Uridine [cytosol] | several | - | SE1_RS07580 | -
L-valine reversible transport via proton symport | proton [extracellular space] + L-valine [extracellular space] ⇌ proton [cytosol] + L-valine [cytosol] | several | - | SE1_RS06370 or SE1_RS13565 | -
L-Valine Transport in via Sodium Symport | Sodium [extracellular space] + L-valine [extracellular space] → Sodium [cytosol] + L-valine [cytosol] | several | - | 1157417.3.2042_27.peg or 1157417.3.524_27.peg | -
xanthine transport in via proton symport | proton [extracellular space] + Xanthine [extracellular space] → proton [cytosol] + Xanthine [cytosol] | several | - | 1157417.3.1030.peg | -
zinc transport via ABC system | ATP [cytosol] + Water [cytosol] + Zinc [extracellular space] → ADP [cytosol] + proton [cytosol] + hydrogenphosphate [cytosol] + Zinc [cytosol] | several | 3.6.3.5 | SE1_RS14645 and SE1_RS14640 and SE1_RS14650 | -
Major Facilitator(MFS) TCDB:2.A.1.14.6 | Chloride [extracellular space] ⇌ Chloride [cytosol] | several | - | SE1_RS04440 | -
7-Aminoclonazepam transport, reversible, hypothetical reaction | 7-Aminoclonazepam [extracellular space] ⇌ 7-Aminoclonazepam [cytosol] | several | - | - | -
7-Amino Nitrozepam transport, reversible, hypothetical reaction | 7-Amino Nitrozepam [extracellular space] ⇌ 7-Amino Nitrozepam [cytosol] | several | - | - | -
Chloramphenicol transport, reversible, hypothetical reaction | Chloramphenicol [extracellular space] ⇌ Chloramphenicol [cytosol] | several | - | - | -
Clonazepam transport, reversible, hypothetical reaction | Clonazepam [extracellular space] ⇌ Clonazepam [cytosol] | several | - | - | -
Nitrosochloramphenicol transport, reversible, hypothetical reaction | Nitrosochloramphenicol [extracellular space] ⇌ Nitrosochloramphenicol [cytosol] | several | - | - | -
Nitrazepam transport, reversible, hypothetical reaction | Nitrazepam, Benzalin, Neozepam [extracellular space] ⇌ Nitrazepam, Benzalin, Neozepam [cytosol] | several | - | - | -
Copper transport via ABC system | ATP [cytosol] + Cu2+ [extracellular space] + Water [cytosol] → ADP [cytosol] + Cu2+ [cytosol] + proton [cytosol] + hydrogenphosphate [cytosol] | several | 3.6.3.4 | SE1_RS04355 or SE1_RS08790 or SE1_RS04350 or SE1_RS08465 or SE1_RS10055 or SE1_RS04380 | -
Copper export via ATPase | ATP [cytosol] + Cu2+ [cytosol] + Water [cytosol] → ADP [cytosol] + Cu2+ [extracellular space] + proton [cytosol] + hydrogenphosphate [cytosol] | several | 3.6.3, 3.6.3.4 | SE1_RS04355 or SE1_RS08790 or SE1_RS08465 or SE1_RS04350 or SE1_RS10055 or SE1_RS04380 | -
Folate Transport by ABCa11 | ATP [cytosol] + Folate [cytosol] + Water [cytosol] → ADP [cytosol] + Folate [extracellular space] + proton [cytosol] + hydrogenphosphate [cytosol] | several | - | 1157417.3.2113_26.peg or 1157417.3.2114_27.peg or 1157417.3.2115_27.peg or 1157417.3.2469_25.peg | -
Folate Transport via Proton Symport | Folate [extracellular space] + proton [extracellular space] ⇌ Folate [cytosol] + proton [cytosol] | several | - | - | -
H+/K+ Gastric/Non-Gastric P-ATPase And ABC ATPase | ATP [cytosol] + Water [cytosol] + potassium [extracellular space] → ADP [cytosol] + proton [extracellular space] + potassium [cytosol] + hydrogenphosphate [cytosol] | several | 3.6.3.10, 3.6.3.12 | SE1_RS04135 | -
potassium transport via uniport reversible (facilitated diffusion) | potassium [extracellular space] ⇌ potassium [cytosol] | several | - | - | -
potassium proton antiporter irreversible | proton [extracellular space] + potassium [cytosol] → proton [cytosol] + potassium [extracellular space] | several | - | (SE1_RS11770 or SE1_RS05075) or SE1_RS10375 | -
magnesium transport via ABC system | ATP [cytosol] + Water [cytosol] + magnesium [extracellular space] → ADP [cytosol] + proton [cytosol] + magnesium [cytosol] + hydrogenphosphate [cytosol] | several | 3.6.3.2 | - | -
magnesium transport in/out via permease (no H+) | magnesium [cytosol] ⇌ magnesium [extracellular space] | several | - | SE1_RS10720 | -
D-ribose transport out via ABC system | ATP [cytosol] + Water [cytosol] + D-ribose [cytosol] → ADP [cytosol] + proton [cytosol] + hydrogenphosphate [cytosol] + D-ribose [extracellular space] | several | - | unknown genes and SE1_RS11855 and unknown gene | -
D-ribose transport via ABC system | ATP [cytosol] + Water [cytosol] + D-ribose [extracellular space] → ADP [cytosol] + proton [cytosol] + hydrogenphosphate [cytosol] + D-ribose [cytosol] | several | 3.6.3.17 | (unknown gene and SE1_RS11855 and unknown genes or SE1_RS11850 | -

Genes: SE1_RS14090, SE1_RS10225, SE1_RS07580, SE1_RS13820, SE1_RS16555, SE1_RS16565, SE1_RS13810, SE1_RS16560, SE1_RS13825, SE1_RS13805, SE1_RS16580, 1157417.3.1551.peg, 1157417.3.2041.peg, 1157417.3.2702.peg, SE1_RS11435, SE1_RS15725, SE1_RS15715, SE1_RS06435, SE1_RS06430, SE1_RS15720, SE1_RS16465, SE1_RS12040, SE1_RS12045, 1157417.3.2063_16.peg, 1157417.3.2527_16.peg, SE1_RS04350, SE1_RS08465, SE1_RS10055, SE1_RS04380, SE1_RS04355, SE1_RS08790, SE1_RS10595, SE1_RS15660, SE1_RS15290, SE1_RS15760, SE1_RS15295, SE1_RS10590, SE1_RS06890, SE1_RS07125, SE1_RS11415, SE1_RS05005, SE1_RS09810, SE1_RS15655, SE1_RS15750, SE1_RS04790, SE1_RS10600, SE1_RS15300, SE1_RS15770, SE1_RS05010, SE1_RS15665, SE1_RS11760, SE1_RS10720, SE1_RS15575, SE1_RS13560, 1157417.3.1931.peg, 1157417.3.2703.peg, 1157417.3.1930.peg, SE1_RS11855, SE1_RS12055, SE1_RS13740, SE1_RS13750, SE1_RS13745, SE1_RS13735, 1157417.3.2113_26.peg, 1157417.3.2114_27.peg, 1157417.3.2115_27.peg, 1157417.3.2469_25.peg, SE1_RS12130, SE1_RS12145, SE1_RS12135, SE1_RS14075, SE1_RS05425, SE1_RS06725, SE1_RS05430, SE1_RS12140, SE1_RS14925, SE1_RS14935, SE1_RS14930, SE1_RS13030, SE1_RS08275, SE1_RS06585, SE1_RS11240, SE1_RS08905, SE1_RS08910, SE1_RS11335, SE1_RS15455, SE1_RS13695, 1157417.3.1551_7.peg, 1157417.3.2041_7.peg, 1157417.3.2702_7.peg, 1157417.3.2557_16.peg, SE1_RS04135, SE1_RS10020, SE1_RS15530, SE1_RS13565, SE1_RS06370, 1157417.3.2042_27.peg, 1157417.3.524_27.peg, SE1_RS11770, SE1_RS05075, SE1_RS10375, SE1_RS04170, SE1_RS04175, SE1_RS16795, SE1_RS07475, SE1_RS07480, SE1_RS07470, SE1_RS10785, SE1_RS16420, SE1_RS12085, SE1_RS16430, SE1_RS10795, SE1_RS10800, SE1_RS12090, SE1_RS10790, SE1_RS16425, SE1_RS16435, SE1_RS11635, SE1_RS07545, SE1_RS11280, SE1_RS07810, SE1_RS11640, SE1_RS07540, SE1_RS11285, 1157417.3.1555_25.peg, 1157417.3.1556_24.peg, 1157417.3.1557_23.peg, 1157417.3.1632_25.peg, 1157417.3.1633_24.peg, 1157417.3.1634_23.peg, 1157417.3.2388_23.peg, 1157417.3.774_23.peg, 1157417.3.775_24.peg, 1157417.3.776_25.peg, 1157417.3.831_25.peg, 1157417.3.832_24.peg, 1157417.3.833_23.peg, SE1_RS16875, SE1_RS16870, SE1_RS16880, SE1_RS04625, 1157417.3.2472.peg, SE1_RS09505, SE1_RS07370, SE1_RS04715, SE1_RS04720, SE1_RS04725, SE1_RS04730, SE1_RS04735, SE1_RS04325, 1157417.3.1500.peg, 1157417.3.868.peg, SE1_RS10995, SE1_RS10990, SE1_RS11000, SE1_RS11005, 1157417.3.798_18.peg, SE1_RS09630, 1157417.3.1220.peg, SE1_RS11850, SE1_RS09845, SE1_RS09870, SE1_RS09865, SE1_RS10835, SE1_RS09575, SE1_RS11195, 1157417.3.2305.peg, SE1_RS13610, SE1_RS07895, 1157417.3.1030.peg, SE1_RS14645, SE1_RS14640, SE1_RS14650, 1157417.3.1219.peg, 1157417.3.1534.peg, SE1_RS04440